Exchange and demand reactions in an organism or community that the file does not name
Subsystem of iCBI665 (EarthToMooney/scRBA), a genome-scale metabolic model of an organism or community that the file does not name. It holds 60 reactions.

Boundary reactions, extracellular space, both ways: H plus; NH3; H2O; Ca2 plus; Mg; K plus; Sulfate; Phosphate; fe3; Na plus.

Boundary reactions, cytosol_0, closed by default: S Adenosyl 4 methylthio 2 oxobutanoate.

Boundary reactions, extracellular space, leaves the system: CO2; Glycine; L Phenylalanine; L Valine; Acetate; Formate; L Lactate; H2; Pyruvate; Ethanol.

Boundary reactions, extracellular space, enters the system: CELB.

Boundary reactions, extracellular space, closed by default: Cellotriose; Cellotetraose; Cellopentaose; Cellohexaose; Urea; H2S; L Alanine; L Arginine; L Asparagine; L Aspartate; L Cysteine; L Glutamate; L Glutamine; L Histidine; L Isoleucine; L Leucine; L Lysine; L Methionine; L Proline; L Serine; L Threonine; L Tryptophan; L Tyrosine; Succinate; L Malate; S S 2 3 Butanediol; BDOH; 5 Oxoproline; Isobutyl alcohol; Fumarate; Xylitol; PAN; Glucose equivalents; L Fucose; D Glucose; Sorbitol; D Fructose; Citrate.